29388.310 (emmamglass/ProbioticsAndWomensHealth): Selenocompound metabolism
Organism: Staphylococcus capitis
7 reactions and 23 genes.
The model file names no subsystems; reactions are grouped by the subsystem or pathway that their identifiers have in BiGG, VMH, KEGG or MetaCyc, so a group may be only a fragment of its pathway.
Identifiers like mauu:NCTC10437_03774 are KEGG genes, often of other species, which seem to stand in for this genome's matching genes.

- 3 NADPH + 4 H+ + Selenite <=> 3 H2O + 3 NADP + Selenide in the cytosol. Hydrogen selenide:NADP+ oxidoreductase (EC 1.8.1.-, 1.8.1.9), encoded by mauu:NCTC10437_03774 or tfa:BW733_11380 or tnr:Thena_0898 or rpa:RPA3954 or elm:ELI_0642 or mfv:Mfer_0509 or scap:AYP1020_0787 or sphz:E3D81_00260 or kyr:CVV65_01460 or scap:AYP1020_0130.
- H2O + ATP + Selenide <=> Selenophosphate + Phosphate + AMP + H+ in the cytosol. Selenide,Water Dikinase (EC 2.7.9.3), encoded by axe:P40_06740.
- Methylselenic acid + 2 NADPH + 3 H+ <=> Methaneselenol + 2 H2O + 2 NADP in the cytosol. methaneselenol:NADP+ oxidoreductase (EC 1.8.1.9), encoded by mauu:NCTC10437_03774 or tfa:BW733_11380 or tnr:Thena_0898 or rpa:RPA3954 or elm:ELI_0642 or mfv:Mfer_0509 or scap:AYP1020_0787 or sphz:E3D81_00260 or kyr:CVV65_01460 or scap:AYP1020_0130.
- Selenate + ATP <=> PPi + Adenylylselenate in the cytosol. ATP:selenate adenylyltransferase (EC 2.7.7.4), encoded by aoz:HUE56_19560 or scap:AYP1020_1802 or bju:BJ6T_83700 or aeh:Mlg_1260 or pmob:HG718_01310 or pgz:C2E15_16770 or bra:BRADO1063.
- Selenocysteine + O-Phosphorylhomoserine <=> Phosphate + Selenocystathionine in the cytosol. O-phosphorylhomoserine phosphate-lyase (adding selenocysteine) (EC 2.5.1.48), encoded by scap:AYP1020_2116.
- Selenocystathionine + H2O <=> Selenohomocysteine + NH3 + Pyruvate in the cytosol. Selenocystathionine L-homocysteine-lyase (deaminating) (EC 4.4.1.8), encoded by scap:AYP1020_2115 or fia:NA23_01565.
- 5-Methyltetrahydropteroyltri-L-glutamate + Selenohomocysteine <=> Tetrahydropteroyltri-L-glutamate + Selenomethionine in the cytosol. 5-methyltetrahydropteroyltri-L-glutamate:L-selenohomocysteine Se-methyltransferase (EC 2.1.1.13, 2.1.1.14), encoded by daa:AKL17_2636 or scap:AYP1020_2113.

Genes: mauu:NCTC10437_03774, tfa:BW733_11380, tnr:Thena_0898, rpa:RPA3954, elm:ELI_0642, mfv:Mfer_0509, scap:AYP1020_0787, sphz:E3D81_00260, kyr:CVV65_01460, scap:AYP1020_0130, scap:AYP1020_2115, fia:NA23_01565, axe:P40_06740, aoz:HUE56_19560, scap:AYP1020_1802, bju:BJ6T_83700, aeh:Mlg_1260, pmob:HG718_01310, pgz:C2E15_16770, bra:BRADO1063, daa:AKL17_2636, scap:AYP1020_2113, scap:AYP1020_2116